AGORA 1.03 Corynebacterium kroppenstedtii DSM 44385: Urea cycle
Organism: Corynebacterium kroppenstedtii DSM 44385
6 reactions and 5 genes.

1. N-acetylglutamate synthase, EC 2.3.1.1
   Acetyl-CoA + L-glutamate(1-) -> N-acetyl-L-glutamate(2-) + CoA + H+  (cytosol)
   Genes: 645127.4.peg.863

2. Acetylornithine deacetylase, reversible
   N(2)-acetyl-L-ornithine + H2O <-> acetate + Ornithine  (cytosol)
   Genes: g.2752.peg.696

3. ornithine carbamoyltransferase, EC 2.1.3.3
   Carbamoyl phosphate + Ornithine <-> L-citrulline + H+ + phosphate  (cytosol)
   Genes: g.2752.peg.2074

4. Ornithine Decarboxylase, EC 4.1.1.17
   H+ + Ornithine -> CO2 + Putrescine  (cytosol)
   Genes: g.2752.peg.404

5. N-acetyl-g-glutamyl-phosphate reductase, EC 1.2.1.38
   2-acetamido-5-oxopentanoate + NADP+ + phosphate <-> N-acetyl-L-gamma-glutamyl phosphate(3-) + H+ + NADPH  (cytosol)
   Genes: 645127.4.peg.862

6. L-Glutamate 5-Semialdehyde Dehydratase (Spontaneous)
   L-Glutamate 5-semialdehyde -> 1-Pyrroline-5-carboxylate + H2O + H+  (cytosol)
   Genes: unknown gene

Genes: 645127.4.peg.863, g.2752.peg.696, 645127.4.peg.862, g.2752.peg.2074, g.2752.peg.404